Glutamate metabolism in Enterococcus faecium ERV1
Subsystem of AGORA2 Enterococcus faecium ERV1, a genome-scale metabolic model of Enterococcus faecium ERV1, version 2.01. It holds 7 reactions and 9 genes.

reaction | equation | compartment | EC | gene rule | PMID
D-Glutamate hydro-lyase (cyclizing) | D-Glutamate <-> 5-Oxo-D-proline + H2O | cytosol | - | pheA [WP_002289137.1] or HMPREF1361_RS01015 | -
glutamate racemase | D-Glutamate <-> L-glutamate | cytosol | 5.1.1.3 | 1134819.3.752.peg | -
L-Alanine Transaminase | 2-Oxoglutarate + L-alanine <-> L-glutamate + Pyruvate | cytosol | 2.6.1.2 | 1134819.3.1367.peg | -
ATP:L-glutamate 1-phosphotransferase | ATP + L-glutamate + H+ <-> ADP + L-Glutamyl 1-phosphate | cytosol | - | HMPREF1361_RS03325 or WP_002311267.1 | -
Glutamine Synthetase | ATP + L-glutamate + Ammonium -> ADP + L-glutamine + H+ + phosphate | cytosol | 6.3.1.2 | 1134819.3.1899_18.peg | -
glutaminase | L-glutamine + H2O -> L-glutamate + Ammonium | cytosol | 1.4.1.13, 1.4.7.1, 3.5.1.2, 3.5.1.38, 4.3.3.6, 6.3.4.2, 6.3.5.2, 6.3.5.4, 6.3.5.5 | 1134819.3.1984.peg | -
glutamate dehydrogenase (NADP) | L-glutamate + H2O + NADP+ <-> 2-Oxoglutarate + H+ + NADPH + Ammonium | cytosol | 1.4.1.4 | 1134819.3.1506_8.peg | -